One subsystem of ec042 (PaulineGHG/aucomana), a genome-scale metabolic model of an organism or community that the file does not name: 3 reactions and 15 genes.

1. 5'-nucleotidase
   GMP + H2O => guanosine + phosphate  (cytosol)
   Genes: (EC042_4316) or (EC042_0520) or (EC042_2938) or (EC042_4870) or (EC042_2532) or (EC042_0703)

2. nonspecific ribonucleoside hydrolase (purine/pyrimidine ribonucleoside hydrolase)
   xanthosine + H2O => D-ribofuranose + xanthine  (cytosol)
   Genes: (EC042_0032) or (EC042_2395)

3. xanthine dehydrogenase
   NAD+ + xanthine + H2O <=> urate + NADH + H+  (cytosol)
   Genes: (EC042_3077) or (EC042_3078) or (EC042_3086) or (EC042_3079) or (EC042_0316) or (EC042_0315) or (EC042_0314)

Subsystem: guanosine nucleotides degradation I